One subsystem of AGORA2 Acinetobacter junii CIP 107470, a genome-scale metabolic model of Acinetobacter junii CIP 107470, version 2.01: 18 reactions and 7 genes.

1. Hydrolysis of L-alanyl-L-aspartate, EC 3.4.11.23
   L-alanyl-L-aspartate + H2O <=> L-alanine + L-aspartate  (cytosol)
   Genes: (F953_RS07755 or map [WP_004912307.1] or F953_RS09465 or WP_004911430.1) or F953_RS17275 or F953_RS08995 or F953_RS08100

2. Hydrolysis of L-alanyl-L-glutamine, EC 3.4.11.23
   L-alanyl-L-glutamine + H2O <=> L-alanine + L-glutamine  (cytosol)
   Genes: (F953_RS07755 or WP_004911430.1 or F953_RS09465 or map [WP_004912307.1]) or F953_RS17275 or F953_RS08995 or F953_RS08100

3. Hydrolysis of L-alanyl-L-glutamate, EC 3.4.11.23
   L-alanyl-L-glutamate + H2O <=> L-alanine + L-glutamate  (cytosol)
   Genes: (WP_004911430.1 or F953_RS09465 or map [WP_004912307.1] or F953_RS07755) or F953_RS17275 or F953_RS08995 or F953_RS08100

4. Hydrolysis of L-alanylglycine, EC 3.4.11.23
   L-alanylglycine + H2O <=> L-alanine + Glycine  (cytosol)
   Genes: (F953_RS07755 or map [WP_004912307.1] or WP_004911430.1 or F953_RS09465) or F953_RS17275 or F953_RS08995 or F953_RS08100

5. Hydrolysis of L-alanyl-L-histidine, EC 3.4.11.23
   L-alanyl-L-histidine + H2O <=> L-alanine + L-histidine  (cytosol)
   Genes: (F953_RS07755 or map [WP_004912307.1] or WP_004911430.1 or F953_RS09465) or F953_RS17275 or F953_RS08995 or F953_RS08100

6. Hydrolysis of L-alanyl-L-leucine, EC 3.4.11.23
   L-alanyl-L-leucine + H2O <=> L-alanine + L-leucine  (cytosol)
   Genes: (F953_RS07755 or map [WP_004912307.1] or WP_004911430.1 or F953_RS09465) or F953_RS17275 or F953_RS08995 or F953_RS08100

7. Hydrolysis of L-alanyl-L-threonine, EC 3.4.11.23
   L-alanyl-L-threonine + H2O <=> L-alanine + L-threonine  (cytosol)
   Genes: (F953_RS07755 or WP_004911430.1 or F953_RS09465 or map [WP_004912307.1]) or F953_RS17275 or F953_RS08995 or F953_RS08100

8. Hydrolysis of L-methionyl-L-alanine, EC 3.4.11.23
   H2O + L-methionyl-L-alanine <=> L-alanine + L-methionine  (cytosol)
   Genes: (F953_RS07755 or map [WP_004912307.1] or F953_RS09465 or WP_004911430.1) or F953_RS17275 or F953_RS08995 or F953_RS08100

9. Hydrolysis of Glycyl-L-methionine, EC 3.4.11.23
   Glycyl-L-methionine + H2O <=> Glycine + L-methionine  (cytosol)
   Genes: (map [WP_004912307.1] or F953_RS09465 or WP_004911430.1 or F953_RS07755) or F953_RS17275 or F953_RS08995 or F953_RS08100

10. Hydrolysis of Glycyl-L-asparagine, EC 3.4.11.23
   Glycyl-L-asparagine + H2O <=> L-asparagine + Glycine  (cytosol)
   Genes: (map [WP_004912307.1] or WP_004911430.1 or F953_RS09465 or F953_RS07755) or F953_RS17275 or F953_RS08995 or F953_RS08100

11. Hydrolysis of Glycyl-L-aspartate, EC 3.4.11.23
   Glycyl-L-aspartate + H2O <=> L-aspartate + Glycine  (cytosol)
   Genes: (F953_RS07755 or F953_RS09465 or WP_004911430.1 or map [WP_004912307.1]) or F953_RS17275 or F953_RS08995 or F953_RS08100

12. Hydrolysis of Glycyl-L-glutamine, EC 3.4.11.23
   Glycyl-L-glutamine + H2O <=> L-glutamine + Glycine  (cytosol)
   Genes: (map [WP_004912307.1] or F953_RS09465 or WP_004911430.1 or F953_RS07755) or F953_RS17275 or F953_RS08995 or F953_RS08100

13. Hydrolysis of Glycyl-L-glutamate, EC 3.4.11.23
   Glycyl-L-glutamate + H2O <=> L-glutamate + Glycine  (cytosol)
   Genes: (F953_RS09465 or WP_004911430.1 or map [WP_004912307.1] or F953_RS07755) or F953_RS17275 or F953_RS08995 or F953_RS08100

14. Hydrolysis of Glycylleucine, EC 3.4.11.2
   Glycylleucine + H2O <=> Glycine + L-leucine  (cytosol)
   Genes: (F953_RS07755 or map [WP_004912307.1] or F953_RS09465 or WP_004911430.1) or F953_RS17275 or F953_RS08995 or F953_RS08100

15. Hydrolysis of Glycylphenylalanine, EC 3.4.11.2
   Glycylphenylalanine + H2O <=> Glycine + L-phenylalanine  (cytosol)
   Genes: (F953_RS07755 or F953_RS09465 or WP_004911430.1 or map [WP_004912307.1]) or F953_RS17275 or F953_RS08995 or F953_RS08100

16. Hydrolysis of Prolylglycine, EC 3.4.13.18
   Glycylproline + H2O <=> Glycine + L-proline  (cytosol)
   Genes: (F953_RS07755 or F953_RS09465 or WP_004911430.1 or map [WP_004912307.1]) or F953_RS17275 or F953_RS08995 or F953_RS08100

17. Hydrolysis of Glycyl-L-tyrosine, EC 3.4.11.23
   Glycyl-L-tyrosine + H2O <=> Glycine + L-tyrosine  (cytosol)
   Genes: (F953_RS07755 or WP_004911430.1 or F953_RS09465 or map [WP_004912307.1]) or F953_RS17275 or F953_RS08995 or F953_RS08100

18. Gly-Cys aminopeptidase
   Gly-Cys + H2O => L-cysteine + Glycine  (cytosol)
   Genes: (F953_RS07755 or F953_RS09465 or WP_004911430.1 or map [WP_004912307.1]) or F953_RS17275 or F953_RS08995 or F953_RS08100

Genes: F953_RS07755, map, F953_RS09465, WP_004911430.1, F953_RS17275, F953_RS08995, F953_RS08100

Subsystem: Peptide metabolism